One subsystem of E. coli iJR904 (bioasp/meneco-pp), a genome-scale metabolic model of an organism or community that the file does not name: 8 reactions.
The model file names no subsystems; reactions are grouped by the subsystem or pathway that their identifiers have in BiGG, VMH, KEGG or MetaCyc, so a group may be only a fragment of its pathway.

1. Isocitrate lyase, EC 4.1.3.1
   Isocitrate -> Succinate + Glyoxylate  (cytosol)

2. Malate synthase, EC 2.3.3.9
   Acetyl-CoA + Glyoxylate + H2O -> H+ + mal-L + Coenzyme A  (cytosol)

3. Malic enzyme (NAD), EC 1.1.1.38, 1.1.1.39
   mal-L + Nicotinamide adenine dinucleotide -> Pyruvate + CO2 + Nicotinamide adenine dinucleotide - reduced  (cytosol)

4. Malic enzyme (NADP), EC 1.1.1.40
   mal-L + Nicotinamide adenine dinucleotide phosphate -> Pyruvate + CO2 + Nicotinamide adenine dinucleotide phosphate - reduced  (cytosol)

5. Inorganic diphosphatase, EC 3.6.1.1
   H2O + Diphosphate -> H+ + 2 Phosphate  (cytosol)

6. Inorganic triphosphatase, EC 3.6.1.25
   H2O + Inorganic triphosphate -> H+ + Diphosphate + Phosphate  (cytosol)

7. Phosphoenolpyruvate carboxylase, EC 4.1.1.31
   CO2 + H2O + Phosphoenolpyruvate -> H+ + Phosphate + Oxaloacetate  (cytosol)

8. Phosphoenolpyruvate carboxykinase, EC 4.1.1.49
   ATP C10H12N5O13P3 + Oxaloacetate -> CO2 + ADP C10H12N5O10P2 + Phosphoenolpyruvate  (cytosol)

Subsystem: Anaplerotic Reactions